Bacterial chemotaxis - Helicobacter pylori SNT49
KEGG pathway hen02030
Organism: Helicobacter pylori SNT49 (Prokaryotes > Bacteria > Campylobacterota > Helicobacter)
Projected from a reference pathway through KEGG orthologs, so not all of it need apply to this organism.
Class: Cellular Processes > Cell motility

## Interactions and regulation (reference wiring, genes placed by orthology)
- HPSNT_00580 [mcp]/HPSNT_00670 [mcp]/HPSNT_00690 [mcp] activates the complex of HPSNT_05270 [cheW] + HPSNT_05265 [cheA].
- HPSNT_05265 [cheA] activates HPSNT_02050 [cheY] and HPSNT_00085 [cheV]/HPSNT_03170 [cheV]/HPSNT_05260 [cheV] by phosphorylation.
- HPSNT_02050 [cheY] acts indirectly on the complex of HPSNT_02245 [fliN]/HPSNT_03000 [fliN] + fliM + fliG.
- The complex of HPSNT_02245 [fliN]/HPSNT_03000 [fliN] + fliM + fliG acts indirectly on the complex of HPSNT_04205 [motA] + motB.
- HPSNT_02245 [fliN]/HPSNT_03000 [fliN] inhibits HPSNT_02050 [cheY] by dephosphorylation.
- Dipeptide activates HPSNT_01675 [dppA].

## Genes
- HPSNT_00580: methyl-accepting chemotaxis protein [K03406]
- HPSNT_00670: methyl-accepting chemotaxis protein [K03406]
- HPSNT_00690: methyl-accepting chemotaxis protein (tlpB) [K03406]
- HPSNT_01675: dipeptide ABC transporter periplasmic dipeptide-binding protein DppA [K12368]
- HPSNT_05265: auto phosphorylating histidine kinase [K03407; EC 2.7.13.3]
- HPSNT_05270: purine-binding chemotaxis protein/Chea-MCP coupling protein [K03408]
- HPSNT_02050: Chemotactic response regulator, two-component system [K03413]
- HPSNT_00085: chemotaxis protein (cheV) [K03415]
- HPSNT_03170: putative chemotaxis protein [K03415]
- HPSNT_05260: CheA-MCP interaction modulator [K03415]
- fliG (HPSNT_01895): flagellar motor switch protein G [K02410]
- fliM (HPSNT_02240): flagellar motor switch protein FliM [K02416]
- HPSNT_02245: flagellar motor switch protein FliY [K02417]
- HPSNT_03000: flagellar motor switch protein [K02417]
- HPSNT_04205: flagellar motor protein MotA [K02556]
- motB (HPSNT_04210): flagellar motor protein MotB [K02557]
